Glycosylphosphatidylinositol (GPI)-anchor biosynthesis in Homo sapiens
Subsystem of RECON1 (zakandrewking/Theseus), a genome-scale metabolic model of Homo sapiens. It holds 36 reactions and 23 genes.

1. N-acetylglucosaminylphosphatidylinositol deacetylase (ACGPID), EC 3.5.1.89
   N-Acetyl-D-glucosaminylphosphatidylinositol + H2O -> Acetate + D-glucosaminylphosphatidylinositol  (cytosol)
   Genes: PIGL

2. glucosaminylphosphatidyl inositol acetyltransferase (GPIAT)
   D-glucosaminylphosphatidylinositol + Palmitoyl-CoA (n-C16:0CoA) -> Coenzyme A + glucosaminyl-acylphosphatidylinositol  (cytosol)
   Genes: PIGW

3. GlcN-acylPI mannosyltransferase, endoplasmic reticulum (GPIMTer_L)
   0.1 Dolichyl phosphate D-mannose, human liver homolog + glucosaminyl-acylphosphatidylinositol -> 0.1 Dolichol phosphate, human liver homolog + H+ + mannosyl-glucosaminyl-acylphosphatidylinositiol (H2)  (endoplasmic reticulum)
   Genes: PIGM and PIGX

4. H2 phosphoethanolaminyl transferase, endoplasmic reticulum (H2ETer)
   mannosyl-glucosaminyl-acylphosphatidylinositiol (H2) + phosphatidylethanolamine (homo sapiens) -> diacylglycerol (homo sapiens) + phosphoethanolaminyl-mannosyl-glucosylaminyl-acylphosphatidylinositol (H5)  (endoplasmic reticulum)
   Genes: PIGN or PIGN

5. H5 mannosyltransferase, endoplasmic reticulum (H5MTer_L)
   0.1 Dolichyl phosphate D-mannose, human liver homolog + phosphoethanolaminyl-mannosyl-glucosylaminyl-acylphosphatidylinositol (H5) -> 0.1 Dolichol phosphate, human liver homolog + H+ + (mannosyl),(phosphoethanolaminyl)-mannosyl-glucosylaminyl-acylphosphatidylinositol (B)  (endoplasmic reticulum)
   Genes: PIGV

6. B mannosyltransferase, endoplasmic reticulum (BMTer_L)
   0.1 Dolichyl phosphate D-mannose, human liver homolog + (mannosyl),(phosphoethanolaminyl)-mannosyl-glucosylaminyl-acylphosphatidylinositol (B) -> 0.1 Dolichol phosphate, human liver homolog + H+ + (dimannosyl),(phosphoethanolaminyl)-mannosyl-glucosylaminyl-acylphosphatidylinositol (H6)  (endoplasmic reticulum)
   Genes: PIGB

7. H6 phosphoethanolaminyl transferase, endoplasmic reticulum (H6ET3er)
   (dimannosyl),(phosphoethanolaminyl)-mannosyl-glucosylaminyl-acylphosphatidylinositol (H6) + phosphatidylethanolamine (homo sapiens) -> diacylglycerol (homo sapiens) + (phosphoethanolaminyl-dimannosyl),(phosphoethanolaminyl)-mannosyl-glucosaminyl-acylphosphatidylinositol (H7)  (endoplasmic reticulum)
   Genes: (PIGF and PIGO) or (PIGF and PIGO) or (PIGF and PIGO) or (PIGF and PIGO)

8. H7' transamidase, endoplasmic reticulum (H7'TAer)
   (phosphoethanolaminyl-dimannosyl),(phosphoethanolaminyl)-mannosyl-glucosaminyl-acylphosphatidylinositol (H7) + glycophosphatidylinositol (GPI)-anchored protein precursor -> (phosphoethanolaminyl-dimannosyl),(phosphoethanolaminyl)-mannosyl-glucosaminyl-acylphosphatidylinositol + glycophosphatidylinositol (GPI) signal sequence (C-terminal peptide)  (endoplasmic reticulum)
   Genes: PIGU and GPAA1 and PIGK and PIGS and PIGT

9. glycophosphatidylinositol (GPI) deacylase, endoplasmic reticulum (GPIDA2er)
   (phosphoethanolaminyl-dimannosyl),(phosphoethanolaminyl)-mannosyl-glucosaminyl-acylphosphatidylinositol + H2O -> deacylated-(phosphoethanolaminyl-dimannosyl),(phosphoethanolaminyl)-mannosyl-glucosaminyl-acylphosphatidylinositol + H+ + Hexadecanoate (n-C16:0)  (endoplasmic reticulum)
   Genes: PGAP1

10. H7 phosphoethanolaminyl transferase, endoplasmic reticulum (H7ET2er)
   (phosphoethanolaminyl-dimannosyl),(phosphoethanolaminyl)-mannosyl-glucosaminyl-acylphosphatidylinositol (H7) + phosphatidylethanolamine (homo sapiens) -> diacylglycerol (homo sapiens) + glycophosphatidylinositol (GPI) anchor precursor (3-(phosphoethanolaminyl-mannosyl)-glucosaminyl-acylphosphatidylinositol) (H8)  (endoplasmic reticulum)
   Genes: (PIGG and PIGF) or (PIGG and PIGF)

11. H8 mannosyltransferase, endoplasmic reticulum (H8MTer_L)
   0.1 Dolichyl phosphate D-mannose, human liver homolog + glycophosphatidylinositol (GPI) anchor precursor (3-(phosphoethanolaminyl-mannosyl)-glucosaminyl-acylphosphatidylinositol) (H8) -> 0.1 Dolichol phosphate, human liver homolog + H+ + mannosyl-3-(phosphoethanolaminyl-mannosyl)-glucosaminyl-acylphosphatidylinositol (M4A)  (endoplasmic reticulum)
   Genes: PIGZ

12. M4A transamidase, endoplasmic reticulum (M4ATAer)
   mannosyl-3-(phosphoethanolaminyl-mannosyl)-glucosaminyl-acylphosphatidylinositol (M4A) + glycophosphatidylinositol (GPI)-anchored protein precursor -> glycophosphatidylinositol (GPI) signal sequence (C-terminal peptide) + mannosyl-3-(phosphoethanolaminyl-mannosyl)-glucosaminyl-acylphosphatidylinositol-Protein (M4A)  (endoplasmic reticulum)
   Genes: PIGU and GPAA1 and PIGK and PIGS

13. H8 mannosyltransferase, endoplasmic reticulum (H8MTer_U)
   0.1 Dolichyl phosphate D-mannose, human uterine homolog + glycophosphatidylinositol (GPI) anchor precursor (3-(phosphoethanolaminyl-mannosyl)-glucosaminyl-acylphosphatidylinositol) (H8) -> 0.1 Dolichol phosphate, human uterine homolog + H+ + mannosyl-3-(phosphoethanolaminyl-mannosyl)-glucosaminyl-acylphosphatidylinositol (M4A)  (endoplasmic reticulum)
   Genes: PIGZ

14. H8 transamidase, endoplasmic reticulum (H8TAer)
   glycophosphatidylinositol (GPI) anchor precursor (3-(phosphoethanolaminyl-mannosyl)-glucosaminyl-acylphosphatidylinositol) (H8) + glycophosphatidylinositol (GPI)-anchored protein precursor -> glycophosphatidylinositol (GPI)-anchored protein + glycophosphatidylinositol (GPI) signal sequence (C-terminal peptide)  (endoplasmic reticulum)
   Genes: PIGU and GPAA1 and PIGK and PIGS and PIGT

15. glycophosphatidylinositol (GPI) deacylase, endoplasmic reticulum (GPIDAer)
   glycophosphatidylinositol (GPI)-anchored protein + H2O -> deacylated-glycophosphatidylinositol (GPI)-anchored protein + H+ + Hexadecanoate (n-C16:0)  (endoplasmic reticulum)
   Genes: PGAP1

16. H7 mannosyltransferase, endoplasmic reticulum (H7MTer_L)
   0.1 Dolichyl phosphate D-mannose, human liver homolog + (phosphoethanolaminyl-dimannosyl),(phosphoethanolaminyl)-mannosyl-glucosaminyl-acylphosphatidylinositol (H7) -> 0.1 Dolichol phosphate, human liver homolog + H+ + ({[(mannosyl),(phosphoethanolaminyl)]-dimannosyl},{phosphoethanolaminyl})-mannosyl-glucosaminyl-acylphosphatidylinositol (M4B)  (endoplasmic reticulum)
   Genes: PIGZ

17. M4B phosphoethanolaminyl transferase, endoplasmic reticulum (M4BET2er)
   ({[(mannosyl),(phosphoethanolaminyl)]-dimannosyl},{phosphoethanolaminyl})-mannosyl-glucosaminyl-acylphosphatidylinositol (M4B) + phosphatidylethanolamine (homo sapiens) -> diacylglycerol (homo sapiens) + mannosyl-3-(phosphoethanolaminyl-mannosyl)-glucosaminyl-acylphosphatidylinositol (M4A)  (endoplasmic reticulum)
   Genes: (PIGG and PIGF) or (PIGG and PIGF)

18. M4B transamidase, endoplasmic reticulum (M4BTAer)
   ({[(mannosyl),(phosphoethanolaminyl)]-dimannosyl},{phosphoethanolaminyl})-mannosyl-glucosaminyl-acylphosphatidylinositol (M4B) + glycophosphatidylinositol (GPI)-anchored protein precursor -> glycophosphatidylinositol (GPI) signal sequence (C-terminal peptide) + ({[(mannosyl),(phosphoethanolaminyl)]-dimannosyl},{phosphoethanolaminyl})-mannosyl-glucosaminyl-acylphosphatidylinositol-Protein (M4B)  (endoplasmic reticulum)
   Genes: PIGU and GPAA1 and PIGK and PIGS and PIGT

19. H7 mannosyltransferase, endoplasmic reticulum (H7MTer_U)
   0.1 Dolichyl phosphate D-mannose, human uterine homolog + (phosphoethanolaminyl-dimannosyl),(phosphoethanolaminyl)-mannosyl-glucosaminyl-acylphosphatidylinositol (H7) -> 0.1 Dolichol phosphate, human uterine homolog + H+ + ({[(mannosyl),(phosphoethanolaminyl)]-dimannosyl},{phosphoethanolaminyl})-mannosyl-glucosaminyl-acylphosphatidylinositol (M4B)  (endoplasmic reticulum)
   Genes: PIGZ

20. H6 mannosyltransferase, endoplasmic reticulum (H6MTer_L)
   0.1 Dolichyl phosphate D-mannose, human liver homolog + (dimannosyl),(phosphoethanolaminyl)-mannosyl-glucosylaminyl-acylphosphatidylinositol (H6) -> 0.1 Dolichol phosphate, human liver homolog + H+ + (trimannosyl),(phosphoethanolaminyl)-mannosyl-glucosaminyl-acylphosphatidylinositol (M4C)  (endoplasmic reticulum)
   Genes: PIGZ

21. M4C phosphoethanolaminyl transferase, endoplasmic reticulum (M4CET3er)
   (trimannosyl),(phosphoethanolaminyl)-mannosyl-glucosaminyl-acylphosphatidylinositol (M4C) + phosphatidylethanolamine (homo sapiens) -> diacylglycerol (homo sapiens) + ({[(mannosyl),(phosphoethanolaminyl)]-dimannosyl},{phosphoethanolaminyl})-mannosyl-glucosaminyl-acylphosphatidylinositol (M4B)  (endoplasmic reticulum)
   Genes: (PIGF and PIGO) or (PIGF and PIGO) or (PIGF and PIGO) or (PIGF and PIGO)

22. H6 mannosyltransferase, endoplasmic reticulum (H6MTer_U)
   0.1 Dolichyl phosphate D-mannose, human uterine homolog + (dimannosyl),(phosphoethanolaminyl)-mannosyl-glucosylaminyl-acylphosphatidylinositol (H6) -> 0.1 Dolichol phosphate, human uterine homolog + H+ + (trimannosyl),(phosphoethanolaminyl)-mannosyl-glucosaminyl-acylphosphatidylinositol (M4C)  (endoplasmic reticulum)
   Genes: PIGZ

23. B mannosyltransferase, endoplasmic reticulum (BMTer_U)
   0.1 Dolichyl phosphate D-mannose, human uterine homolog + (mannosyl),(phosphoethanolaminyl)-mannosyl-glucosylaminyl-acylphosphatidylinositol (B) -> 0.1 Dolichol phosphate, human uterine homolog + H+ + (dimannosyl),(phosphoethanolaminyl)-mannosyl-glucosylaminyl-acylphosphatidylinositol (H6)  (endoplasmic reticulum)
   Genes: PIGB

24. H5 mannosyltransferase, endoplasmic reticulum (H5MTer_U)
   0.1 Dolichyl phosphate D-mannose, human uterine homolog + phosphoethanolaminyl-mannosyl-glucosylaminyl-acylphosphatidylinositol (H5) -> 0.1 Dolichol phosphate, human uterine homolog + H+ + (mannosyl),(phosphoethanolaminyl)-mannosyl-glucosylaminyl-acylphosphatidylinositol (B)  (endoplasmic reticulum)
   Genes: PIGV

25. H2 mannosyltransferase, endoplasmic reticulum (H2MTer_L)
   0.1 Dolichyl phosphate D-mannose, human liver homolog + mannosyl-glucosaminyl-acylphosphatidylinositiol (H2) -> 0.1 Dolichol phosphate, human liver homolog + H+ + dimannosyl-glucosaminyl-acylphosphatidylinositol (H3)  (endoplasmic reticulum)
   Genes: PIGV

26. H3 phosphoethanolaminyl transferase, endoplasmic reticulum (H3ETer)
   dimannosyl-glucosaminyl-acylphosphatidylinositol (H3) + phosphatidylethanolamine (homo sapiens) -> diacylglycerol (homo sapiens) + (mannosyl),(phosphoethanolaminyl)-mannosyl-glucosylaminyl-acylphosphatidylinositol (B)  (endoplasmic reticulum)
   Genes: PIGN or PIGN

27. H3 mannosyltransferase, endoplasmic reticulum (H3MTer_L)
   0.1 Dolichyl phosphate D-mannose, human liver homolog + dimannosyl-glucosaminyl-acylphosphatidylinositol (H3) -> 0.1 Dolichol phosphate, human liver homolog + H+ + trimannosyl-glucosaminyl-acylphosphatidylinositol (H4)  (endoplasmic reticulum)
   Genes: PIGB

28. H4 phosphoethanolaminyl transferase, endoplasmic reticulum (H4ET3er)
   trimannosyl-glucosaminyl-acylphosphatidylinositol (H4) + phosphatidylethanolamine (homo sapiens) -> diacylglycerol (homo sapiens) + phosphoethanolaminyl-trimannosyl-glucosaminyl-acylphosphatidylinositol (H6')  (endoplasmic reticulum)
   Genes: (PIGF and PIGO) or (PIGF and PIGO) or (PIGF and PIGO) or (PIGF and PIGO)

29. H6' phosphoethanolaminyl transferase, endoplasmic reticulum (H6'ET2er)
   phosphoethanolaminyl-trimannosyl-glucosaminyl-acylphosphatidylinositol (H6') + phosphatidylethanolamine (homo sapiens) -> diacylglycerol (homo sapiens) + (phosphoethanolaminyl-mannosyl),(phosphoethanolaminyl)-dimannosyl-glucosaminyl-acylphosphatidylinositol (H7')  (endoplasmic reticulum)
   Genes: (PIGG and PIGF) or (PIGG and PIGF)

30. H7' phosphoethanolaminyl transferase, endoplasmic reticulum (H7'ETer)
   (phosphoethanolaminyl-mannosyl),(phosphoethanolaminyl)-dimannosyl-glucosaminyl-acylphosphatidylinositol (H7') + phosphatidylethanolamine (homo sapiens) -> diacylglycerol (homo sapiens) + glycophosphatidylinositol (GPI) anchor precursor (3-(phosphoethanolaminyl-mannosyl)-glucosaminyl-acylphosphatidylinositol) (H8)  (endoplasmic reticulum)
   Genes: PIGN or PIGN

31. H6' phosphoethanolaminyl transferase, endoplasmic reticulum (H6'ETer)
   phosphoethanolaminyl-trimannosyl-glucosaminyl-acylphosphatidylinositol (H6') + phosphatidylethanolamine (homo sapiens) -> diacylglycerol (homo sapiens) + (phosphoethanolaminyl-dimannosyl),(phosphoethanolaminyl)-mannosyl-glucosaminyl-acylphosphatidylinositol (H7)  (endoplasmic reticulum)
   Genes: PIGN or PIGN

32. H4 phosphoethanolaminyl transferase, endoplasmic reticulum (H4ETer)
   trimannosyl-glucosaminyl-acylphosphatidylinositol (H4) + phosphatidylethanolamine (homo sapiens) -> diacylglycerol (homo sapiens) + (dimannosyl),(phosphoethanolaminyl)-mannosyl-glucosylaminyl-acylphosphatidylinositol (H6)  (endoplasmic reticulum)
   Genes: PIGN or PIGN

33. H3 mannosyltransferase, endoplasmic reticulum (H3MTer_U)
   0.1 Dolichyl phosphate D-mannose, human uterine homolog + dimannosyl-glucosaminyl-acylphosphatidylinositol (H3) -> 0.1 Dolichol phosphate, human uterine homolog + H+ + trimannosyl-glucosaminyl-acylphosphatidylinositol (H4)  (endoplasmic reticulum)
   Genes: PIGB

34. H2 mannosyltransferase, endoplasmic reticulum (H2MTer_U)
   0.1 Dolichyl phosphate D-mannose, human uterine homolog + mannosyl-glucosaminyl-acylphosphatidylinositiol (H2) -> 0.1 Dolichol phosphate, human uterine homolog + H+ + dimannosyl-glucosaminyl-acylphosphatidylinositol (H3)  (endoplasmic reticulum)
   Genes: PIGV

35. GlcN-acylPI mannosyltransferase, endoplasmic reticulum (GPIMTer_U)
   0.1 Dolichyl phosphate D-mannose, human uterine homolog + glucosaminyl-acylphosphatidylinositol -> 0.1 Dolichol phosphate, human uterine homolog + H+ + mannosyl-glucosaminyl-acylphosphatidylinositiol (H2)  (endoplasmic reticulum)
   Genes: PIGM and PIGX

36. Phosphatidylinositol N-acetylglucosaminyltransferase (PIACGT)
   Phosphatidylinositol (homo sapiens) + UDP-N-acetyl-D-glucosamine -> N-Acetyl-D-glucosaminylphosphatidylinositol + H+ + UDP C9H11N2O12P2  (cytosol)
   Genes: (DPM2 and PIGP and PIGA and PIGC and PIGH and PIGQ) or (DPM2 and PIGP and PIGA and PIGC and PIGH and PIGQ) or (DPM2 and PIGP and PIGA and PIGC and PIGH and PIGQ) or (DPM2 and PIGP and PIGA and PIGC and PIGH and PIGQ) or (DPM2 and PIGP and PIGA and PIGC and PIGH and PIGQ) or (DPM2 and PIGP and PIGA and PIGC and PIGH and PIGQ) or (DPM2 and PIGP and PIGA and PIGC and PIGH and PIGQ) or (DPM2 and PIGP and PIGA and PIGC and PIGH and PIGQ) or (DPM2 and PIGP and PIGA and PIGC and PIGH and PIGQ) or (DPM2 and PIGP and PIGA and PIGC and PIGH and PIGQ) or (DPM2 and PIGP and PIGA and PIGC and PIGH and PIGQ) or (DPM2 and PIGP and PIGA and PIGC and PIGH and PIGQ) or (DPM2 and PIGP and PIGA and PIGC and PIGH and PIGQ) or (DPM2 and PIGP and PIGA and PIGC and PIGH and PIGQ) or (DPM2 and PIGP and PIGA and PIGC and PIGH and PIGQ) or (DPM2 and PIGP and PIGA and PIGC and PIGH and PIGQ) or (DPM2 and PIGP and PIGA and PIGC and PIGH and PIGQ) or (DPM2 and PIGP and PIGA and PIGC and PIGH and PIGQ) or (DPM2 and PIGP and PIGA and PIGC and PIGH and PIGQ) or (DPM2 and PIGP and PIGA and PIGC and PIGH and PIGQ) or (DPM2 and PIGP and PIGA and PIGC and PIGH and PIGQ) or (DPM2 and PIGP and PIGA and PIGC and PIGH and PIGQ) or (DPM2 and PIGP and PIGA and PIGC and PIGH and PIGQ) or (DPM2 and PIGP and PIGA and PIGC and PIGH and PIGQ) or (DPM2 and PIGP and PIGA and PIGC and PIGH and PIGQ) or (DPM2 and PIGP and PIGA and PIGC and PIGH and PIGQ) or (DPM2 and PIGP and PIGA and PIGC and PIGH and PIGQ) or (DPM2 and PIGP and PIGA and PIGC and PIGH and PIGQ) or (DPM2 and PIGP and PIGA and PIGC and PIGH and PIGQ) or (DPM2 and PIGP and PIGA and PIGC and PIGH and PIGQ) or (DPM2 and PIGP and PIGA and PIGC and PIGH and PIGQ) or (DPM2 and PIGP and PIGA and PIGC and PIGH and PIGQ) or (DPM2 and PIGP and PIGA and PIGC and PIGH and PIGQ) or (DPM2 and PIGP and PIGA and PIGC and PIGH and PIGQ) or (DPM2 and PIGP and PIGA and PIGC and PIGH and PIGQ) or (DPM2 and PIGP and PIGA and PIGC and PIGH and PIGQ) or (DPM2 and PIGP and PIGA and PIGC and PIGH and PIGQ) or (DPM2 and PIGP and PIGA and PIGC and PIGH and PIGQ) or (DPM2 and PIGP and PIGA and PIGC and PIGH and PIGQ) or (DPM2 and PIGP and PIGA and PIGC and PIGH and PIGQ) or (DPM2 and PIGP and PIGA and PIGC and PIGH and PIGQ) or (DPM2 and PIGP and PIGA and PIGC and PIGH and PIGQ) or (DPM2 and PIGP and PIGA and PIGC and PIGH and PIGQ) or (DPM2 and PIGP and PIGA and PIGC and PIGH and PIGQ) or (DPM2 and PIGP and PIGA and PIGC and PIGH and PIGQ) or (DPM2 and PIGP and PIGA and PIGC and PIGH and PIGQ) or (DPM2 and PIGP and PIGA and PIGC and PIGH and PIGQ) or (DPM2 and PIGP and PIGA and PIGC and PIGH and PIGQ) or (DPM2 and PIGP and PIGA and PIGC and PIGH and PIGQ) or (DPM2 and PIGP and PIGA and PIGC and PIGH and PIGQ) or (DPM2 and PIGP and PIGA and PIGC and PIGH and PIGQ) or (DPM2 and PIGP and PIGA and PIGC and PIGH and PIGQ) or (DPM2 and PIGP and PIGA and PIGC and PIGH and PIGQ) or (DPM2 and PIGP and PIGA and PIGC and PIGH and PIGQ) or (DPM2 and PIGP and PIGA and PIGC and PIGH and PIGQ) or (DPM2 and PIGP and PIGA and PIGC and PIGH and PIGQ) or (DPM2 and PIGP and PIGA and PIGC and PIGH and PIGQ) or (DPM2 and PIGP and PIGA and PIGC and PIGH and PIGQ) or (DPM2 and PIGP and PIGA and PIGC and PIGH and PIGQ) or (DPM2 and PIGP and PIGA and PIGC and PIGH and PIGQ) or (DPM2 and PIGP and PIGA and PIGC and PIGH and PIGQ) or (DPM2 and PIGP and PIGA and PIGC and PIGH and PIGQ) or (DPM2 and PIGP and PIGA and PIGC and PIGH and PIGQ) or (DPM2 and PIGP and PIGA and PIGC and PIGH and PIGQ) or (DPM2 and PIGP and PIGA and PIGC and PIGH and PIGQ) or (DPM2 and PIGP and PIGA and PIGC and PIGH and PIGQ) or (DPM2 and PIGP and PIGA and PIGC and PIGH and PIGQ) or (DPM2 and PIGP and PIGA and PIGC and PIGH and PIGQ) or (DPM2 and PIGP and PIGA and PIGC and PIGH and PIGQ) or (DPM2 and PIGP and PIGA and PIGC and PIGH and PIGQ) or (DPM2 and PIGP and PIGA and PIGC and PIGH and PIGQ) or (DPM2 and PIGP and PIGA and PIGC and PIGH and PIGQ)